Path2Models BMID000000141288: Reactions with no subsystem (part 1 of 5)
Organism: Eubacterium eligens (strain ATCC 27750 / VPI C15-48)
634 reactions and 351 genes.

- 2 H(+) + reduced ferredoxin <=> oxidized ferredoxin + H2 in the intracellular. hydrogen:ferredoxin oxidoreductase (EC 1.12.7.2, 1.12.99.-), encoded by EUBELI_RS06805 [EUBELI_01405] or MetaCyc_GH1N_50_MONOMER or MetaCyc_GH1N_1405_MONOMER.
- H(+) + CO(2) + reduced ferredoxin <=> oxidized ferredoxin + H2O + carbon monoxide in the intracellular. MNXR57132_i (EC 1.2.7.4), encoded by MetaCyc_GH1N_1493_MONOMER.
- 2 H(+) + 2 ferrocytochrome b-561 + CO(2) <=> 2 ferricytochrome b-561 + H2O + carbon monoxide in the intracellular. MNXR61462_i (EC 1.2.2.4), encoded by MetaCyc_GH1N_1493_MONOMER.
- H2O + carbon monoxide + an oxidized electron acceptor <=> CO(2) + AH2 in the intracellular. MNXR58298_i (EC 1.2.99.2), encoded by MetaCyc_GH1N_1493_MONOMER.
- AH2 + hydroxylamine <=> NH4(+) + H2O + an oxidized electron acceptor in the intracellular. ammonia:acceptor oxidoreductase (EC 1.7.99.1), encoded by MetaCyc_GH1N_1265_MONOMER.
- chloroacetaldehyde + AH2 <=> 2-chloroethanol + an oxidized electron acceptor in the intracellular. MNXR62038_i (EC 1.1.99.-), no gene assigned.
- H(+) + 2-acetyllactate + an oxidized electron acceptor <=> CO(2) + butane-2,3-dione + AH2 in the intracellular. MNXR63289_i, no gene assigned.
- pyruvate + AH2 <=> (S)-lactate + an oxidized electron acceptor in the intracellular. MNXR62000_i, encoded by MetaCyc_GH1N_2095_MONOMER.
- AH2 <=> an oxidized electron acceptor + H2 in the intracellular. hydrogen:(acceptor) oxidoreductase (EC 1.12.1.2, 1.12.2.1, 1.12.99.6), no gene assigned.
- 2 H(+) + AMP + HSO(3)(-) + an oxidized electron acceptor <=> AH2 + adenosine 5'-phosphosulfate in the intracellular. AMP,sulfite:acceptor oxidoreductase (adenosine-5'-phosphosulfate-forming) (EC 1.8.99.2), encoded by MetaCyc_GH1N_1895_MONOMER.
- AH2 + (2E)-3-[(3aS,4S,5R,7aS)-5-hydroxy-7a-methyl-1-oxo-octahydro-1H-inden-4-yl]prop-2-enoyl-CoA <=> 5-hydroxy-3-[(3aS,4S,5R,7aS)-7a-methyl-1,5-dioxo-octahydro-1H-inden-4-yl]propanoyl-CoA + an oxidized electron acceptor in the intracellular. MNXR62680_i (EC 1.3.99.-), no gene assigned.
- H(+) + NADPH + 3-[(3aS,4S,7aS)-7a-methyl-1,5-dioxo-octahydro-1H-inden-4-yl]propanoyl-CoA <=> 5-hydroxy-3-[(3aS,4S,5R,7aS)-7a-methyl-1,5-dioxo-octahydro-1H-inden-4-yl]propanoyl-CoA + NADP(+) in the intracellular. MNXR22342_i (EC 1.1.1.145), no gene assigned.
- NADPH + a 3-oxo-behenoyl-[acp] <=> NADP(+) + a (R)-3-hydroxybehenoyl-[acp] in the intracellular. MNXR24442_i (EC 1.1.1.100), encoded by MetaCyc_GH1N_2347_MONOMER or MetaCyc_GH1N_2637_MONOMER or MetaCyc_GH1N_362_MONOMER or MetaCyc_GH1N_707_MONOMER or MetaCyc_GH1N_1719_MONOMER.
- H2O + a trans-docos-2-enoyl-[acp] <=> a (R)-3-hydroxybehenoyl-[acp] in the intracellular. MNXR24505_i (EC 4.2.1.-), no gene assigned.
- H(+) + a cis,cis-delta13,31-3-oxo-C50:2-[acp] + NADPH <=> a cis,cis-delta13,31-3-hydroxy C50:2-[acp] + NADP(+) in the intracellular. MNXR64011_i (EC 1.1.1.100), encoded by MetaCyc_GH1N_2347_MONOMER or MetaCyc_GH1N_2637_MONOMER or MetaCyc_GH1N_362_MONOMER or MetaCyc_GH1N_707_MONOMER or MetaCyc_GH1N_1719_MONOMER.
- H(+) + a 3-oxo-cis-Δ5-dodecenoyl-[acp] + NADPH <=> a 3R-hydroxy cis Δ5-dodecenoyl-[acp] + NADP(+) in the intracellular. MNXR24130_i (EC 1.1.1.100), encoded by MetaCyc_GH1N_2347_MONOMER or MetaCyc_GH1N_2637_MONOMER or MetaCyc_GH1N_362_MONOMER or MetaCyc_GH1N_707_MONOMER or MetaCyc_GH1N_1719_MONOMER.
- a trans-Δ3-cis-Δ5-dodecenoyl-[acp] + H2O <=> a 3R-hydroxy cis Δ5-dodecenoyl-[acp] in the intracellular. MNXR24131_i (EC 4.2.1.59), no gene assigned.
- a stearoyl-[acp] + NADP(+) <=> a trans-octadec-2-enoyl-[acp] + NADPH + H(+) in the intracellular. RXN3O-5293, no gene assigned.
- a trans-octadec-2-enoyl-[acp] + H2O <=> a (R)-3-hydroxystearoyl-[acp] in the intracellular. MNXR23933_i (EC 4.2.1.59), encoded by MetaCyc_GH1N_271_MONOMER.
- H(+) + a 3-oxo-stearoyl-[acp] + NADPH <=> a (R)-3-hydroxystearoyl-[acp] + NADP(+) in the intracellular. MNXR23932_i (EC 1.1.1.100), encoded by MetaCyc_GH1N_2347_MONOMER or MetaCyc_GH1N_2637_MONOMER or MetaCyc_GH1N_271_MONOMER or MetaCyc_GH1N_362_MONOMER or MetaCyc_GH1N_707_MONOMER or MetaCyc_GH1N_1719_MONOMER.
- H(+) + NADPH + a 3-oxo-myristoyl-[acp] <=> NADP(+) + an (3R)-3-hydroxymyristoyl-[acp] in the intracellular. MNXR23878_i (EC 1.1.1.100), encoded by MetaCyc_GH1N_2347_MONOMER or MetaCyc_GH1N_2637_MONOMER or MetaCyc_GH1N_271_MONOMER or MetaCyc_GH1N_362_MONOMER or MetaCyc_GH1N_707_MONOMER or MetaCyc_GH1N_1719_MONOMER.
- H2O + a trans tetradec-2-enoyl-[acp] <=> an (3R)-3-hydroxymyristoyl-[acp] in the intracellular. MNXR23879_i (EC 4.2.1.59), encoded by MetaCyc_GH1N_271_MONOMER or MetaCyc_GH1N_1717_MONOMER.
- H(+) + a cis-delta7-3-oxo-C26:1-[acp] + NADPH <=> a cis-delta7-3-hydroxyC26:1-[acp] + NADP(+) in the intracellular. MNXR64052_i (EC 1.1.1.100), encoded by MetaCyc_GH1N_2347_MONOMER or MetaCyc_GH1N_2637_MONOMER or MetaCyc_GH1N_362_MONOMER or MetaCyc_GH1N_707_MONOMER or MetaCyc_GH1N_1719_MONOMER.
- H(+) + a cis,cis-delta9,27-3-oxo-C46:2-[acp] + NADPH <=> a cis,cis-delta9,27-3-hydroxyC46:2-[acp] + NADP(+) in the intracellular. MNXR64073_i (EC 1.1.1.100), encoded by MetaCyc_GH1N_2347_MONOMER or MetaCyc_GH1N_2637_MONOMER or MetaCyc_GH1N_362_MONOMER or MetaCyc_GH1N_707_MONOMER or MetaCyc_GH1N_1719_MONOMER.
- H(+) + a cis,cis-delta15,27-3-oxo-C46:2-[acp] + NADPH <=> a cis,cis-delta15,27-3-hydroxyC46:2-[acp] + NADP(+) in the intracellular. MNXR64065_i (EC 1.1.1.100), encoded by MetaCyc_GH1N_2347_MONOMER or MetaCyc_GH1N_2637_MONOMER or MetaCyc_GH1N_362_MONOMER or MetaCyc_GH1N_707_MONOMER or MetaCyc_GH1N_1719_MONOMER.
- H(+) + a cis,cis-delta19,37-3-oxo-C56:2-[acp] + NADPH <=> a cis,cis-delta19,37-3-hydroxy-C56:2-[acp] + NADP(+) in the intracellular. MNXR64059_i (EC 1.1.1.100), encoded by MetaCyc_GH1N_2347_MONOMER or MetaCyc_GH1N_2637_MONOMER or MetaCyc_GH1N_362_MONOMER or MetaCyc_GH1N_707_MONOMER or MetaCyc_GH1N_1719_MONOMER.
- H(+) + a cis-delta15-3-oxo-C34:1-[acp] + NADPH <=> a cis-delta15-3-hydroxyC34:1-[acp] + NADP(+) in the intracellular. MNXR64051_i (EC 1.1.1.100), encoded by MetaCyc_GH1N_2347_MONOMER or MetaCyc_GH1N_2637_MONOMER or MetaCyc_GH1N_362_MONOMER or MetaCyc_GH1N_707_MONOMER or MetaCyc_GH1N_1719_MONOMER.
- H(+) + a cis-delta13-3-oxo-C32:1-[acp] + NADPH <=> a cis-delta13-3-hydroxyC32:1-[acp] + NADP(+) in the intracellular. MNXR64039_i (EC 1.1.1.100), encoded by MetaCyc_GH1N_2347_MONOMER or MetaCyc_GH1N_2637_MONOMER or MetaCyc_GH1N_362_MONOMER or MetaCyc_GH1N_707_MONOMER or MetaCyc_GH1N_1719_MONOMER.
- H(+) + a 3-oxo-petroslinoyl-[acp] + NADPH <=> a (R)-3-hydroxypetroselinoyl-[acp] + NADP(+) in the intracellular. MNXR23888_i (EC 1.1.1.100), encoded by MetaCyc_GH1N_2347_MONOMER or MetaCyc_GH1N_2637_MONOMER or MetaCyc_GH1N_362_MONOMER or MetaCyc_GH1N_707_MONOMER or MetaCyc_GH1N_1719_MONOMER.
- a petrosel-2-enoyl-[acp] + H2O <=> a (R)-3-hydroxypetroselinoyl-[acp] in the intracellular. MNXR23889_i (EC 4.2.1.-), no gene assigned.
- H(+) + NADPH + a 3-oxoacyl-[acp] <=> NADP(+) + a (3R)-3-hydroxyacyl-[acyl-carrier protein] in the intracellular. MNXR19616_i (EC 1.1.1.100), encoded by MetaCyc_GH1N_2347_MONOMER or MetaCyc_GH1N_2637_MONOMER or MetaCyc_GH1N_271_MONOMER or MetaCyc_GH1N_362_MONOMER or MetaCyc_GH1N_707_MONOMER or MetaCyc_GH1N_1719_MONOMER.
- H2O + a trans-2-enoyl-[acyl-carrier protein] <=> a (3R)-3-hydroxyacyl-[acyl-carrier protein] in the intracellular. MNXR19611_i (EC 4.2.1.59), encoded by MetaCyc_GH1N_271_MONOMER.
- H(+) + a 3-oxo-glutaryl-[acp] methyl ester + NADPH <=> a 3R-hydroxyglutaryl-[acp] methyl ester + NADP(+) in the intracellular. MNXR21506_i (EC 1.1.1.100), no gene assigned.
- H(+) + NADPH + 3-oxo-docosapentaenoyl-CoA <=> NADP(+) + 3-hydroxy-docosapentaenoyl-CoA in the intracellular. MNXR62989_i (EC 1.1.1.100), encoded by MetaCyc_GH1N_2347_MONOMER or MetaCyc_GH1N_2637_MONOMER or MetaCyc_GH1N_362_MONOMER or MetaCyc_GH1N_707_MONOMER or MetaCyc_GH1N_1719_MONOMER.
- H(+) + NADPH + a crotonyl-[acp] <=> NADP(+) + a butyryl-[acp] in the intracellular. MNXR23862_i (EC 1.3.1.39), encoded by MetaCyc_GH1N_271_MONOMER.
- H(+) + NADH(2-) + a crotonyl-[acp] <=> a butyryl-[acp] + NAD(+) in the intracellular. MNXR23948_i (EC 1.3.1.9), no gene assigned.
- CO(2) + a 3-oxo-hexanoyl-[acp] + holo-[acyl-carrier protein] <=> a butyryl-[acp] + a malonyl-[acp] in the intracellular. MNXR37880_i (EC 2.3.1.41), encoded by MetaCyc_GH1N_2348_MONOMER.
- H(+) + a butyryl-[acp] + malonyl-CoA <=> CoA + CO(2) + a 3-oxo-hexanoyl-[acp] in the intracellular. MNXR63792_i (EC 2.3.1.41), encoded by MetaCyc_GH1N_2348_MONOMER or MetaCyc_GH1N_271_MONOMER.
- H(+) + NADPH + a 3-oxo-hexanoyl-[acp] <=> an (R)-3-hydroxyhexanoyl-[acp] + NADP(+) in the intracellular. MNXR23864_i (EC 1.1.1.100), encoded by MetaCyc_GH1N_2347_MONOMER or MetaCyc_GH1N_2637_MONOMER or MetaCyc_GH1N_271_MONOMER or MetaCyc_GH1N_362_MONOMER or MetaCyc_GH1N_707_MONOMER or MetaCyc_GH1N_1719_MONOMER.
- H2O + a trans hex-2-enoyl-[acp] <=> an (R)-3-hydroxyhexanoyl-[acp] in the intracellular. MNXR23865_i (EC 4.2.1.59), no gene assigned.
- H(+) + NADPH + selenodiglutathione(2-) <=> H(+) + NADP(+) + glutathione + glutathioselenol(1-) in the intracellular. MNXR62701_i, no gene assigned.
- H(+) + NADPH + glutathioselenol(1-) <=> NADP(+) + glutathione + hydrogen selenide in the intracellular. MNXR62703_i, no gene assigned.
- H2O + S-(2-hydroxyacyl)glutathione <=> glutathione + 2-hydroxy carboxylate in the intracellular. S-(2-Hydroxyacyl)glutathione hydrolase (EC 3.1.2.6), encoded by MetaCyc_GH1N_2554_MONOMER.
- 3 H(+) + selenous acid + AMP + glutathione disulfide(2-) <=> 2 H(+) + adenosine 5'-phosphoselenate + 2 glutathione in the intracellular. MNXR62674_i (EC 1.8.4.9), no gene assigned.
- H(+) + NADPH + a trans-Δ2-decenoyl-[acp] <=> NADP(+) + a decanoyl-[acp] in the intracellular. MNXR23872_i (EC 1.3.1.39), no gene assigned.
- H(+) + NADH(2-) + a trans-Δ2-decenoyl-[acp] <=> a decanoyl-[acp] + NAD(+) in the intracellular. MNXR23951_i (EC 1.3.1.9), no gene assigned.
- CO(2) + a 3-oxo-dodecanoyl-[acp] + holo-[acyl-carrier protein] <=> a decanoyl-[acp] + a malonyl-[acp] in the intracellular. MNXR37883_i (EC 2.3.1.41), encoded by MetaCyc_GH1N_2348_MONOMER.
- H(+) + a decanoyl-[acp] + malonyl-CoA <=> CoA + CO(2) + a 3-oxo-dodecanoyl-[acp] in the intracellular. MNXR63795_i (EC 2.3.1.41), encoded by MetaCyc_GH1N_2348_MONOMER or MetaCyc_GH1N_271_MONOMER.
- H(+) + NADPH + a 3-oxo-dodecanoyl-[acp] <=> a (R)-3-hydroxydodecanoyl-[acp] + NADP(+) in the intracellular. MNXR23874_i (EC 1.1.1.100), encoded by MetaCyc_GH1N_2347_MONOMER or MetaCyc_GH1N_2637_MONOMER or MetaCyc_GH1N_271_MONOMER or MetaCyc_GH1N_362_MONOMER or MetaCyc_GH1N_707_MONOMER or MetaCyc_GH1N_1719_MONOMER.
- H2O + a trans dodec-2-enoyl-[acp] <=> a (R)-3-hydroxydodecanoyl-[acp] in the intracellular. MNXR23875_i (EC 4.2.1.59), no gene assigned.
- H(+) + NADPH + a trans oct-2-enoyl-[acp] <=> NADP(+) + an octanoyl-[acp] in the intracellular. MNXR23869_i (EC 1.3.1.39), no gene assigned.
- H(+) + an octanoyl-[acp] + malonyl-CoA <=> CoA + CO(2) + a 3-oxo-decanoyl-[acp] in the intracellular. MNXR63794_i (EC 2.3.1.41), encoded by MetaCyc_GH1N_2348_MONOMER or MetaCyc_GH1N_271_MONOMER.
- CO(2) + a 3-oxo-decanoyl-[acp] + holo-[acyl-carrier protein] <=> an octanoyl-[acp] + a malonyl-[acp] in the intracellular. MNXR37882_i (EC 2.3.1.41), no gene assigned.
- H(+) + NADH(2-) + a trans oct-2-enoyl-[acp] <=> an octanoyl-[acp] + NAD(+) in the intracellular. MNXR23950_i (EC 1.3.1.9), no gene assigned.
- H2O + prop-2-ynal + NAD(+) <=> 2 H(+) + NADH(2-) + propynoate in the intracellular. 2-Propyn-1-al:NAD+ oxidoreductase (EC 1.2.1.3), encoded by EUBELI_RS02065 [EUBELI_00427].
- CoA + pyruvate + NAD(+) <=> NADH(2-) + CO(2) + acetyl-CoA(4-) in the intracellular. pyruvate:NAD+ 2-oxidoreductase (CoA-acetylating) (EC 1.2.1.-, 1.2.1.51, 1.2.4.1, 1.8.1.4, 2.3.1.12), encoded by pflB [EUBELI_20055].
- acetyl-CoA(4-) + Carboxybiotin-carboxyl-carrier protein <=> malonyl-CoA(5-) + Holo-[carboxylase] in the intracellular. Acetyl-CoA:carbon-dioxide ligase (ADP-forming) (EC 6.4.1.2), encoded by accA [EUBELI_01724] or EUBELI_RS14665 [EUBELI_01725] or accC [EUBELI_01726] or accB [EUBELI_01727] or EUBELI_RS11615 [EUBELI_20276] or EUBELI_RS11620 [EUBELI_20277].
- ATP + bicarbonate + Holo-[carboxylase] <=> Carboxybiotin-carboxyl-carrier protein + ADP + phosphate in the intracellular. biotin-carboxyl-carrier-protein:carbon-dioxide ligase (ADP-forming) (EC 6.3.4.14), encoded by accC [EUBELI_01726] or accA [EUBELI_01724] or EUBELI_RS14665 [EUBELI_01725] or accB [EUBELI_01727] or EUBELI_RS11615 [EUBELI_20276] or EUBELI_RS11620 [EUBELI_20277].
- 5,6,7,8-tetrahydrosarcinapterin + acetyl-CoA(4-) <=> 5-methyltetrahydrosarcinapterin(4-) + CoA + carbon monoxide(1+) in the intracellular. Tetrahydrosarcinapterin + Acetyl-CoA <=> 5-Methyl-H4SPT + CoA + CO (EC 2.3.1.-), encoded by EUBELI_RS07240 [EUBELI_01494].
- H(+) + NADH(2-) + acetyl-CoA(4-) + NADPH + malonyl-CoA <=> CoA + CO(2) + acyl-CoA + NADP(+) + NAD(+) in the intracellular. MNXR61944_i (EC 2.3.1.86), encoded by MetaCyc_GH1N_271_MONOMER.
- diphosphate(3-) + AMP + acyl-CoA <=> CoA + ATP + oleate in the intracellular. MNXR22988_i (EC 6.2.1.3), encoded by MetaCyc_GH1N_2397_MONOMER or MetaCyc_GH1N_1907_MONOMER.
- H2O + a dietary all-trans-retinyl ester <=> oleate + all-trans-retinol in the intracellular. MNXR62631_i (EC 3.1.1.3), encoded by MetaCyc_GH1N_2279_MONOMER or MetaCyc_GH1N_8_MONOMER or MetaCyc_GH1N_826_MONOMER.
- diphosphate(3-) + AMP + oleoyl-CoA(4-) <=> CoA + ATP + oleate in the intracellular. MNXR2010_i (EC 6.2.1.3), encoded by MetaCyc_GH1N_2397_MONOMER or MetaCyc_GH1N_1907_MONOMER.
- NAD(+) + (2R,3S)-3-isopropylmalate(2-) <=> NADH(2-) + CO(2) + 4-methyl-2-oxopentanoate in the intracellular. RXN-13158.c (EC 1.1.1.85), encoded by leuB [EUBELI_00761] or MetaCyc_GH1N_761_MONOMER.
- CO(2) + a 3-oxo-myristoyl-[acp] + holo-[acyl-carrier protein] <=> a dodecanoyl-[acp] + a malonyl-[acp] in the intracellular. MNXR37884_i (EC 2.3.1.41), encoded by MetaCyc_GH1N_271_MONOMER.
- CO(2) + an acetoacetyl-[acp] + holo-[acyl-carrier protein] <=> acetyl-[acyl-carrier protein] + a malonyl-[acp] in the intracellular. MNXR47463_i (EC 2.3.1.41), encoded by MetaCyc_GH1N_2348_MONOMER or MetaCyc_GH1N_271_MONOMER or MetaCyc_GH1N_1718_MONOMER.
- CoA + CO(2) + a 3-oxo-behenoyl-[acp] <=> icosanoyl-CoA(4-) + a malonyl-[acp] in the intracellular. MNXR24531_i (EC 2.3.1.41), encoded by MetaCyc_GH1N_2348_MONOMER or MetaCyc_GH1N_1718_MONOMER.
- a cis-Δ3-decenoyl-[acp] + a malonyl-[acp] <=> a 3-oxo-cis-Δ5-dodecenoyl-[acp] + CO(2) + holo-[acyl-carrier protein] in the intracellular. MNXR37931_i, encoded by MetaCyc_GH1N_1718_MONOMER.
- a stearoyl-[acp] + CoA <=> stearoyl-CoA(4-) + holo-[acyl-carrier protein] in the intracellular. RXN3O-5304, encoded by MetaCyc_GH1N_271_MONOMER.
- CO(2) + a 3-oxoacyl-[acp] + holo-[acyl-carrier protein] <=> a 2,3,4-saturated fatty acyl-[acp] + a malonyl-[acp] in the intracellular. MNXR36837_i (EC 2.3.1.41), encoded by MetaCyc_GH1N_271_MONOMER or MetaCyc_GH1N_1718_MONOMER.
- a 1,2-diacylglycerol-3-phosphate + holo-[acyl-carrier protein] <=> 1-acyl-sn-glycerol 3-phosphate + a 2,3,4-saturated fatty acyl-[acp] in the intracellular. MNXR63931_i (EC 2.3.1.51), no gene assigned.
- a 1,2-diacylglycerol-3-phosphate + holo-[acyl-carrier protein] <=> 1-acyl-sn-glycerol 3-phosphate + acyl-[acyl-carrier protein] in the intracellular. acyl-ACP:1-acyl-sn-glycerol-3-phosphate 2-O-acyltransferase (EC 2.3.1.51), encoded by MetaCyc_GH1N_2390_MONOMER or MetaCyc_GH1N_2398_MONOMER or MetaCyc_GH1N_166_MONOMER.
- CO(2) + a 3-oxoacyl-[acp] + holo-[acyl-carrier protein] <=> a malonyl-[acp] + acyl-[acyl-carrier protein] in the intracellular. MNXR61508_i (EC 2.3.1.41), encoded by MetaCyc_GH1N_2348_MONOMER.
- CoA + CO(2) + an acetoacetyl-[acp] <=> acetyl-CoA(4-) + a malonyl-[acp] in the intracellular. MNXR19386_i (EC 2.3.1.180), encoded by MetaCyc_GH1N_1718_MONOMER or MetaCyc_GH1N_1722_MONOMER.
- a 3-oxo-glutaryl-[acp] methyl ester + CoA + CO(2) <=> a malonyl-[acp] + malonyl-CoA methyl ester in the intracellular. MNXR62388_i (EC 2.3.1.180), encoded by MetaCyc_GH1N_1722_MONOMER.
- a cis-delta7-C26:1-[acp] + a malonyl-[acp] <=> a cis-delta9-3-oxo-C28:1-[acp] + CO(2) + holo-[acyl-carrier protein] in the intracellular. MNXR64033_i (EC 2.3.1.41), encoded by MetaCyc_GH1N_2348_MONOMER.
- H(+) + a cis-delta9-3-oxo-C28:1-[acp] + NADPH <=> a cis-delta9-3-hydroxyC28:1-[acp] + NADP(+) in the intracellular. MNXR64035_i (EC 1.1.1.100), encoded by MetaCyc_GH1N_2347_MONOMER or MetaCyc_GH1N_2637_MONOMER or MetaCyc_GH1N_362_MONOMER or MetaCyc_GH1N_707_MONOMER or MetaCyc_GH1N_1719_MONOMER.
- 2-dehydro-L-idonate + NADPH + H(+) <=> L-idonate + NADP(+) in the intracellular. RXN0-7021, encoded by MetaCyc_GH1N_57_MONOMER.
- H(+) + NADPH + 5-dehydro-D-gluconate <=> L-idonate + NADP(+) in the intracellular. MNXR6719_i (EC 1.1.1.128, 1.1.1.264), encoded by MetaCyc_GH1N_262_MONOMER.
- H(+) + aldehyde + NADPH <=> NADP(+) + a primary alcohol in the intracellular. primary_alcohol:NADP+ oxidoreductase (EC 1.1.1.2, 1.1.1.71), encoded by MetaCyc_GH1N_428_MONOMER or MetaCyc_GH1N_1489_MONOMER or MetaCyc_GH1N_2053_MONOMER.
- halide + a primary alcohol <=> 1-haloalkanes + H2O in the intracellular. MNXR37148_i (EC 3.8.1.5), encoded by MetaCyc_GH1N_2061_MONOMER.
- a primary alcohol + an oxidized azurin <=> aldehyde + a reduced azurin in the intracellular. alcohol:azurin oxidoreductase (EC 1.1.9.1), encoded by MetaCyc_GH1N_428_MONOMER or MetaCyc_GH1N_1489_MONOMER or MetaCyc_GH1N_2053_MONOMER.
- 2 an oxidized cytochrome cL + a primary alcohol <=> 2 a reduced cytochrome cL + aldehyde in the intracellular. MNXR37386_i (EC 1.1.2.7), encoded by MetaCyc_GH1N_428_MONOMER or MetaCyc_GH1N_1489_MONOMER or MetaCyc_GH1N_2053_MONOMER.
- a primary alcohol + 2 an oxidized cytochrome c550 <=> aldehyde + 2 a reduced cytochrome c550 in the intracellular. MNXR37387_i (EC 1.1.2.8), encoded by MetaCyc_GH1N_428_MONOMER or MetaCyc_GH1N_1489_MONOMER or MetaCyc_GH1N_2053_MONOMER.
- H2O + aldehyde + NADP(+) <=> 2 H(+) + NADPH + fatty acid anion in the intracellular. aldehyde:NADP+ oxidoreductase (EC 1.2.1.4, 1.2.1.5), encoded by MetaCyc_GH1N_427_MONOMER.
- H2O + 1,2-diacyl-sn-glycerol <=> H(+) + 2-acylglycerol + fatty acid anion in the intracellular. 1,2-Diacyl-sn-glycerol acylhydrolase (EC 3.1.1.-, 3.1.1.3), no gene assigned.
- 2-acylglycerol <=> a monoacylglycerol in the intracellular. MNXR63184_i, no gene assigned.
- H2O + monocarboxylic acid amide <=> H(+) + NH4(+) + fatty acid anion in the intracellular. Monocarboxylic acid amide amidohydrolase (EC 3.5.1.4), encoded by MetaCyc_GH1N_447_MONOMER.
- H2O + cystathionine <=> homocysteine zwitterion + NH4(+) + pyruvate in the intracellular. Cystathionine L-homocysteine-lyase (deaminating) (EC 4.4.1.8), encoded by EUBELI_RS10955 [EUBELI_20126].
- H(+) + 2 L-methionine zwitterion <=> S-methyl-L-methionine zwitterion + homocysteine zwitterion in the intracellular. MNXR2930_i (EC 2.1.1.10), encoded by MetaCyc_GH1N_1283_MONOMER.
- H(+) + pyridoxal 5'-phosphate + 4 H2O + phosphate <=> NH4(+) + D-glyceraldehyde 3-phosphate + D-ribose 5-phosphate in the intracellular. pyridoxal 5'-phosphate synthase (glutamine hydrolyzing) (EC 4.3.3.6), encoded by MetaCyc_GH1N_2506_MONOMER.
- H(+) + pyridoxal 5'-phosphate + 3 H2O + L-glutamate + phosphate <=> L-glutamine zwitterion + D-glyceraldehyde 3-phosphate + D-ribose 5-phosphate in the intracellular. pyridoxal 5'-phosphate synthase (glutamine hydrolyzing) (EC 4.3.3.6), encoded by MetaCyc_GH1N_2506_MONOMER.
- L-glutamate + N-acetylglutaminylglutamine amide <=> L-glutamine zwitterion + N-acetylglutaminylglutamine in the intracellular. MNXR63001_i, encoded by MetaCyc_GH1N_2507_MONOMER.
- H(+) + CoA + H2O + N-acetylglutaminylglutamine <=> acetyl-CoA(4-) + 2 L-glutamine zwitterion in the intracellular. MNXR63000_i, no gene assigned.
- H(+) + CoA + pyruvate + an oxidized flavodoxin <=> CO(2) + acetyl-CoA(4-) + a reduced flavodoxin in the intracellular. MNXR20673_i (EC 1.2.99.-), encoded by MetaCyc_GH1N_741_MONOMER.
- H2O + dGTP(3-) + an oxidized flavodoxin <=> a reduced flavodoxin + GTP in the intracellular. MNXR24366_i, no gene assigned.
- H2O + dATP + an oxidized flavodoxin <=> ATP + a reduced flavodoxin in the intracellular. MNXR24365_i, no gene assigned.
- S-adenosyl-L-methionine + a reduced flavodoxin + a [formate C acetyltransferase]-glycine <=> a [formate C acetyltransferase]-glycin -2-yl radical + a flavodoxin semiquinone + 5'-deoxyadenosine + L-methionine zwitterion in the intracellular. MNXR49917_i (EC 1.97.1.4), encoded by MetaCyc_GH1N_2573_MONOMER or MetaCyc_GH1N_1313_MONOMER.
- S-adenosyl-L-methionine + an inactive ribonucleoside triphosphate reductase <=> an active ribonucleoside triphosphate reductase + 5'-deoxyadenosine + L-methionine zwitterion in the intracellular. MNXR20781_i (EC 1.97.1.-), encoded by MetaCyc_GH1N_2560_MONOMER.
- H(+) + biotin + 2 5'-deoxyadenosine + 2 L-methionine zwitterion + an unsulfurated sulfur acceptor <=> dethiobiotin(1-) + 2 S-adenosyl-L-methionine + S-sulfanyl-[acceptor] in the intracellular. MNXR49040_i (EC 2.8.1.6), encoded by MetaCyc_GH1N_2487_MONOMER.
- an L-cysteine desulfurase + S-sulfanyl-[acceptor] <=> an [L-cysteine desulfurase]-S-sulfanyl-L-cysteine + a sulfur acceptor in the intracellular. MNXR49618_i, encoded by MetaCyc_GH1N_2436_MONOMER or MetaCyc_GH1N_637_MONOMER or MetaCyc_GH1N_1161_MONOMER or MetaCyc_GH1N_1194_MONOMER.
- L-cysteine zwitterion + an L-cysteine desulfurase <=> L-alanine zwitterion + an [L-cysteine desulfurase]-S-sulfanyl-L-cysteine in the intracellular. MNXR24160_i (EC 2.8.1.7), encoded by MetaCyc_GH1N_2436_MONOMER or MetaCyc_GH1N_637_MONOMER or MetaCyc_GH1N_1161_MONOMER or MetaCyc_GH1N_1194_MONOMER.
- AMP + an L-cysteine desulfurase + a thiocarboxy-adenylated-[ThiS-Protein] <=> an [L-cysteine desulfurase]-S-sulfanyl-L-cysteine + a carboxy-adenylated-[ThiS sulfur-carrier protein] in the intracellular. MNXR22265_i, no gene assigned.
- diphosphate(3-) + a carboxy-adenylated-[ThiS sulfur-carrier protein] <=> a ThiS sulfur-carrier protein + ATP in the intracellular. MNXR24017_i (EC 2.7.7.73), no gene assigned.
- 2-iminoacetate + 1-deoxy-D-xylulose 5-phosphate(2-) + a thiocarboxy-adenylated-[ThiS-Protein] <=> a ThiS sulfur-carrier protein + 2 H2O + (R,Z)- 2-(2-carboxy-4-methylthiazol-5(2H)-ylidene)ethyl phosphate in the intracellular. MNXR24802_i (EC 2.8.1.10), encoded by MetaCyc_GH1N_477_MONOMER.
- 2 H(+) + 2-Methyl-4-amino-5-hydroxymethylpyrimidine diphosphate + (R,Z)- 2-(2-carboxy-4-methylthiazol-5(2H)-ylidene)ethyl phosphate <=> diphosphate(3-) + CO(2) + thiamine(1+) monophosphate(2-) in the intracellular. MNXR62641_i (EC 2.5.1.3), encoded by MetaCyc_GH1N_2434_MONOMER or MetaCyc_GH1N_479_MONOMER.
- H(+) + a hexanoyl-[acp] + malonyl-CoA <=> CoA + CO(2) + a 3-oxo-octanoyl-[acp] in the intracellular. MNXR63793_i (EC 2.3.1.41), encoded by MetaCyc_GH1N_2348_MONOMER or MetaCyc_GH1N_271_MONOMER.
- CO(2) + a 3-oxo-octanoyl-[acp] + holo-[acyl-carrier protein] <=> a malonyl-[acp] + a hexanoyl-[acp] in the intracellular. MNXR37881_i (EC 2.3.1.41), no gene assigned.
- a 3-oxo-cis-Δ9-hexadecenoyl-[acp] + CO(2) + holo-[acyl-carrier protein] <=> a cis-Δ7-tetradecenoyl-[acp] + a malonyl-[acp] in the intracellular. MNXR37316_i (EC 2.3.1.41), encoded by MetaCyc_GH1N_2348_MONOMER.
- H(+) + a trans-Δ3-cis-Δ7-tetradecenoyl-[acp] + NADPH <=> a cis-Δ7-tetradecenoyl-[acp] + NADP(+) in the intracellular. MNXR20967_i (EC 1.3.1.10), no gene assigned.
- H(+) + NADPH + precorrin-6A <=> NADP(+) + precorrin-6B in the intracellular. MNXR32099_i (EC 1.3.1.54), encoded by MetaCyc_GH1N_2250_MONOMER.
- H(+) + cobalt-precorrin-6A + NADPH <=> cobalt-precorrin-6B + NADP(+) in the intracellular. MNXR1262_i, encoded by MetaCyc_GH1N_2250_MONOMER.
- H(+) + S-adenosyl-L-homocysteine + cobalt-precorrin-7 <=> S-adenosyl-L-methionine + cobalt-precorrin-6B in the intracellular. MNXR17541_i (EC 2.1.1.-), encoded by MetaCyc_GH1N_2249_MONOMER.
- 2 H(+) + an epoxyqueuosine34 in tRNA + adenine + L-methionine zwitterion <=> a 7-aminomethyl-7-deazaguanosine34 in tRNA + S-adenosyl-L-methionine in the intracellular. MNXR24120_i (EC 2.4.99.17), encoded by MetaCyc_GH1N_1341_MONOMER.
- 7-ammoniomethyl-7-deazaguanine + a guanine34 in tRNA <=> a 7-aminomethyl-7-deazaguanosine34 in tRNA + guanine in the intracellular. MNXR63854_i (EC 2.4.2.29), encoded by MetaCyc_GH1N_759_MONOMER.
- H2O + guanosine <=> aldehydo-D-ribose + guanine in the intracellular. MNXR24172_i (EC 3.2.2.1), no gene assigned.
- H(+) + ribose-1-arsenate + dihydrolipoate <=> lipoate + aldehydo-D-ribose + arsenite(1-) in the intracellular. MNXR22786_i, encoded by MetaCyc_GH1N_2173_MONOMER or MetaCyc_GH1N_1654_MONOMER.
- H2O + adenosine <=> adenine + aldehydo-D-ribose in the intracellular. MNXR20082_i (EC 3.2.2.7), no gene assigned.
- beta-D-ribose <=> aldehydo-D-ribose in the intracellular. MNXR24255_i, no gene assigned.
- H2O + uridine <=> uracil + aldehydo-D-ribose in the intracellular. MNXR6175_i (EC 3.2.2.3), no gene assigned.
- H2O + cytidine <=> aldehydo-D-ribose + cytosine in the intracellular. MNXR5507_i (EC 3.2.2.-), no gene assigned.
- uracil + an AP(apurinic or apyrimidinic) site created by glycosylic bond cleavage <=> a DNA with uracil in the intracellular. MNXR24137_i (EC 3.2.2.27), encoded by MetaCyc_GH1N_887_MONOMER.
- 5'-deoxy-5'-fluoroadenosine + phosphate <=> 5-fluoro-5-deoxy-D-ribose-1-phosphate + adenine in the intracellular. MNXR21687_i (EC 2.4.2.1), encoded by MetaCyc_GH1N_963_MONOMER.
- 5-fluoro-5-deoxy-D-ribose-1-phosphate <=> 5-fluoro-5-deoxy-d-ribulose-1-phosphate in the intracellular. MNXR21688_i (EC 5.3.1.-), no gene assigned.
- fluoroacetaldehyde + glycerone phosphate <=> 5-fluoro-5-deoxy-d-ribulose-1-phosphate in the intracellular. MNXR21689_i, no gene assigned.
- 5'-chloro-5'-deoxyadenosine + phosphate <=> 5-chloro-5-deoxyribose 1-phosphate + adenine in the intracellular. MNXR21667_i (EC 2.4.2.1), encoded by MetaCyc_GH1N_963_MONOMER.
- H2O + arsenite(1-) + an oxidized glutaredoxin <=> a reduced glutaredoxin + arsenate(2-) in the intracellular. MNXR24028_i (EC 1.20.4.1), encoded by MetaCyc_GH1N_2173_MONOMER or MetaCyc_GH1N_1654_MONOMER.